Nitrogen metabolism in Legionella micdadei
Subsystem of 451.12 (emmamglass/PATHGENN), a genome-scale metabolic model of Legionella micdadei. It holds 8 reactions and 13 genes.
The model file names no subsystems; reactions are grouped by the subsystem or pathway that their identifiers have in BiGG, VMH, KEGG or MetaCyc, so a group may be only a fragment of its pathway.
The model names genes by KEGG entries, such as tmc:LMI_0553. These are probably homologs, not this organism's own genes.

- Carbamate + ATP <-> ADP + Carbamoylphosphate in the cytosol. ATP:carbamate phosphotransferase (EC 2.7.2.2), encoded by tmc:LMI_0553 or tmc:LMI_2657 or tmc:LMI_0552 or tmc:LMI_0986 or haxi:HAALTHF_04080n.
- R-CN + 2 H2O <-> NH3 + Carboxylic acid in the cytosol. Nitrile aminohydrolase (EC 3.5.5.1, 3.5.5.2, 3.5.5.5), encoded by dar:Daro_3329.
- N2 + 16 H2O + 16 ATP + 8 Reducedferredoxin <-> 16 ADP + 16 Phosphate + 2 NH3 + 6 H+ + 8 Oxidizedferredoxin + H2 in the cytosol. reduced ferredoxin:dinitrogen oxidoreductase (ATP-hydrolysing) (EC 1.18.6.1), encoded by meg:DKB62_06280 or cbol:CGC65_01890.
- Ethylnitronate + FMNH2 + O2 + H+ <-> H2O + FMN + Acetaldehyde + Nitrite in the cytosol. ethylnitronate:oxygen 2-oxidoreductase (nitrite-forming) (EC 1.13.12.16), encoded by tmc:LMI_2837.
- 2 H2O + NH3 + 6 Cytochrome c3+ <-> Nitrite + 7 H+ + 6 Cytochrome c2+ in the cytosol. ammonia:ferricytochrome-c oxidoreductase (EC 1.7.2.2), encoded by prag:EKN56_20175.
- 3 NADH + 4 H+ + Nitrite -> NH4OH + H2O + 3 NAD in the cytosol. ammonium-hydroxide:NADP+ oxidoreductase (EC 1.7.1.4), encoded by aprs:BI364_15200 or ccz:CCALI_02012.
- H+ + Nitrite + Cytochrome c2+ <-> NO + H2O + Cytochrome c3+ in the cytosol. Nitrite Reductase (No-Forming) (EC 1.7.2.1), encoded by put:PT7_3282.
- Oxidized azurin + H2O + NO <-> Reduced azurin + H+ + Nitrite in the cytosol. Nitric-Oxide:Oxidized Azurin Oxidoreductase (EC 1.7.2.1), encoded by put:PT7_3282.